export in Arabidopsis thaliana
Subsystem of Arnold2014_WT_Cntl_Loopless_tpt2 (HAHerrmann/FluxSamplingCol0Fum2), a genome-scale metabolic model of Arabidopsis thaliana. It holds 89 reactions.

1. Export fatty acid precursor
   Malonyl-acyl-carrier-protein -> H+, proton + Acyl-carrier protein  (chloroplast) Closed in the default model.

Boundary reactions, cytosol, leaves the system: O2, oxygen; Asparagine; Aspartate.

Boundary reactions, cytosol, closed by default: Alanine; Arginine; Cysteine; Glutamine; Glutamate; Glycine; Histidine; Isoleucine; Leucine; Lysine; Methionine; Phenylalanine; Proline; Serine; Threonine; Tryptophan; Tyrosine; Valine; Glucose; Fructose; Sucrose; Cellulose, 3 repeat units; Maltose; Trehalose.

Boundary reactions, chloroplast, leaves the system: Alanine; Valine.

Boundary reactions, mitochondrion, closed by default: Alanine; Arginine; Asparagine; Aspartate; Cysteine; Glutamine; Glutamate; Histidine; Isoleucine; Leucine; Lysine; Methionine; Phenylalanine; Proline; Serine; Threonine; Tryptophan; Tyrosine; Valine.

Boundary reactions, peroxisome, closed by default: Alanine; Arginine; Asparagine; Cysteine; Glutamine; Glutamate; Glycine; Histidine; Isoleucine; Leucine; Lysine; Methionine; Phenylalanine; Proline; Serine; Threonine; Tryptophan; Tyrosine; Valine.

Boundary reactions, chloroplast, closed by default: Arginine; Asparagine; Aspartate; Cysteine; Glutamine; Glutamate; Glycine; Histidine; Isoleucine; Leucine; Lysine; Methionine; Phenylalanine; Proline; Serine; Threonine; Tryptophan; Tyrosine; Starch, X+3 glucose units.

Boundary reactions, peroxisome, leaves the system: Aspartate.

Boundary reactions, mitochondrion, leaves the system: Glycine.